One subsystem of Clostridium_sp__JCC_SEED_model (LuisSoares/MMinte), a genome-scale metabolic model of Clostridium saudiense: 6 reactions and 1 gene.
The model file names no subsystems; reactions are grouped by the subsystem or pathway that their identifiers have in BiGG, VMH, KEGG or MetaCyc, so a group may be only a fragment of its pathway.

- 4-Coumaroyl-CoA + Pelargonin ⇌ CoA + Pelargonidin 3-O-beta-D-glucoside 5-O-(6-coumaroyl-beta-D-glucoside) in the cytosol_0. hydroxycinnamoyl CoA anthocyanidin 3 5 diglucoside 5 O glucoside 6 O hydroxycinnamoyltransferase (EC 2.3.1.153), encoded by fig|1414720.3.peg.2419.
- Caffeoyl-CoA + Cyanin ⇌ CoA + Cyanidin 3-glucoside 5-caffeoylglucoside in the cytosol_0. hydroxycinnamoyl CoA anthocyanidin 3 5 diglucoside 5 O glucoside 6 O hydroxycinnamoyltransferase (EC 2.3.1.153), encoded by fig|1414720.3.peg.2419.
- Caffeoyl-CoA + Delphin ⇌ CoA + Delphinidin 3-glucoside 5-caffoyl-glucoside in the cytosol_0. hydroxycinnamoyl CoA anthocyanidin 3 5 diglucoside 5 O glucoside 6 O hydroxycinnamoyltransferase (EC 2.3.1.153), encoded by fig|1414720.3.peg.2419.
- 4-Coumaroyl-CoA + Delphin ⇌ CoA + Delphinidin 3-O-beta-D-glucoside 5-O-(6-coumaroyl-beta-D-glucoside) in the cytosol_0. hydroxycinnamoyl CoA anthocyanidin 3 5 diglucoside 5 O glucoside 6 O hydroxycinnamoyltransferase (EC 2.3.1.153), encoded by fig|1414720.3.peg.2419.
- Caffeoyl-CoA + Pelargonin ⇌ CoA + Pelargonidin 3-glucoside 5-caffeoylglucoside in the cytosol_0. hydroxycinnamoyl CoA anthocyanidin 3 5 diglucoside 5 O glucoside 6 O hydroxycinnamoyltransferase (EC 2.3.1.153), encoded by fig|1414720.3.peg.2419.
- 4-Coumaroyl-CoA + Cyanin ⇌ CoA + Cyanidin 3-O-beta-D-glucoside 5-O-(6-coumaroyl-beta-D-glucoside) in the cytosol_0. hydroxycinnamoyl CoA anthocyanidin 3 5 diglucoside 5 O glucoside 6 O hydroxycinnamoyltransferase (EC 2.3.1.153), encoded by fig|1414720.3.peg.2419.

Subsystem: Anthocyanin biosynthesis